Lipopolysaccharide biosynthesis in Escherichia coli FDA507
Subsystem of AGORA2 Escherichia coli FDA507, a genome-scale metabolic model of Escherichia coli FDA507, version 2.01. It holds 30 reactions and 33 genes.

- D-Arabinose 5-phosphate + H2O + Phosphoenolpyruvate <=> 3-Deoxy-D-manno-octulosonate 8-phosphate + phosphate in the cytosol. 3-deoxy-D-manno-octulosonic-acid 8-phosphate synthease, reversible (EC 2.5.1.55), encoded by BD37_RS16850.
- H2O + 3-Deoxy-D-manno-octulosonate 8-phosphate => 3-Deoxy-D-manno-2-octulosonate + phosphate in the cytosol. 3-deoxy-manno-octulosonate-8-phosphatase (EC 3.1.3.45), encoded by BD37_RS06095.
- CTP + 3-Deoxy-D-manno-2-octulosonate => CMP-3-deoxy-D-manno-octulosonate + Diphosphate in the cytosol. 3-deoxy-manno-octulosonate cytidylyltransferase (EC 2.7.7.38), encoded by (BD37_RS19980 or WP_000011613.1) or (WP_000922446.1 or BD37_RS23980 or BD37_RS15605 or WP_000890958.1).
- CMP-3-deoxy-D-manno-octulosonate + KDO-lipid IV(A) <=> CMP + H+ + KDO(2)-lipid IV(A) in the cytosol. 3-deoxy-D-manno-octulosonic acid transferase (EC 2.4.99.13), no gene assigned.
- Dodecanoyl-ACP (n-C12:0ACP) + KDO(2)-lipid IV(A) => acyl carrier protein + KDO(2)-lipid IV(A) with laurate in the cytosol. Endotoxin Synthesis (lauroyl transferase) (EC 2.3.1.-), encoded by BD37_RS24925 or BD37_RS09975 or BD37_RS13120 or BD37_RS18305.
- KDO(2)-lipid IV(A) with laurate + Myristoyl-ACP (n-C14:0ACP) => acyl carrier protein + KDO(2)-lipid (A) in the cytosol. Endotoxin Synthesis (myristoyl transferase) (EC 2.3.1.-), no gene assigned.
- ADP-L-glycero-D-manno-heptose + KDO(2)-lipid (A) => ADP + H+ + heptosyl-kdo2-lipidA in the cytosol. heptosyltransferase I (LPS core synthesis) (EC 2.4.1.-), encoded by BD37_RS04010.
- ADP-L-glycero-D-manno-heptose + heptosyl-kdo2-lipidA => ADP + H+ + heptosyl-heptosyl-kdo2-lipidA in the cytosol. heptosyltransferase II (LPS core synthesis) (EC 2.4.1.-), encoded by BD37_RS04015.
- ATP + heptosyl-heptosyl-kdo2-lipidA => ADP + H+ + phospho-heptosyl-heptosyl-kdo2-lipidA in the cytosol. LPS heptose kinase I (LPS core synthesis) (EC 2.7.1.166), encoded by BD37_RS03985.
- ADP-L-glycero-D-manno-heptose + phospho-heptosyl-heptosyl-kdo2-lipidA => ADP + H+ + heptosyl-phospho-heptosyl-heptosyl-kdo2-lipidA in the cytosol. heptosyltransferase III (LPS core synthesis) (EC 2.4.1.-), encoded by BD37_RS03975.
- ATP + heptosyl-phospho-heptosyl-heptosyl-kdo2-lipidA => ADP + H+ + phospho-heptosyl-phospho-heptosyl-heptosyl-kdo2-lipidA in the cytosol. LPS heptose kinase II (LPS core synthesis) (EC 2.7.1.167), encoded by BD37_RS0128110.
- CMP-3-deoxy-D-manno-octulosonate + phospho-heptosyl-phospho-heptosyl-heptosyl-kdo2-lipidA => CMP + H+ + kdo-phospho-heptosyl-phospho-heptosyl-heptosyl-kdo2-lipidA in the cytosol. 3-deoxy-D-manno-octulosonic acid transferase III (LPS core biosynthesis) (EC 2.4.99.12), no gene assigned.
- dTDP-L-rhamnose + kdo-phospho-heptosyl-phospho-heptosyl-heptosyl-kdo2-lipidA => dTDP + H+ + inner core oligosaccharide lipid A (E coli) in the cytosol. rhamnosyltransferase I (LPS core biosynthesis) (EC 2.4.1.-), no gene assigned.
- inner core oligosaccharide lipid A (E coli) + UDPglucose => glucosyl-inner core oligosaccharide lipid A + H+ + UDP in the cytosol. glucosyltransferase I (LPS core synthesis) (EC 2.4.1.-), encoded by BD37_RS03980.
- glucosyl-inner core oligosaccharide lipid A + UDPglucose => galactosyl-glucosyl-inner core oligosaccharide lipid A + H+ + UDP in the cytosol. galactosyltransferase I (LPS core synthesis) (EC 2.4.1.-), no gene assigned.
- galactosyl-glucosyl-inner core oligosaccharide lipid A + UDPglucose => glucosyl-galactosyl-glucosyl-inner core oligosaccharide lipid A + H+ + UDP in the cytosol. glucosyltransferase II (LPS core synthesis) (EC 2.4.1.-), encoded by BD37_RS03990.
- glucosyl-galactosyl-glucosyl-inner core oligosaccharide lipid A + UDPglucose => glucosyl-glucosyl-galactosyl-glucosyl-inner core oligosaccharide lipid A + H+ + UDP in the cytosol. glucosyltransferase III (LPS core synthesis) (EC 2.4.1.-), no gene assigned.
- ADP-L-glycero-D-manno-heptose + glucosyl-glucosyl-galactosyl-glucosyl-inner core oligosaccharide lipid A => ADP + core oligosaccharide lipid A + H+ in the cytosol. heptosyltransferase IV (LPS core synthesis) (EC 2.4.1.56), encoded by BD37_RS04000.
- CMP-3-deoxy-D-manno-octulosonate + 2,3,23-Tetrakis(beta-hydroxymyristoyl)-D-glucosaminyl-1,6-beta-D-glucosamine 1,4-bisphosphate => CMP + H+ + KDO-lipid IV(A) in the cytosol. 3-deoxy-D-manno-octulosonic acid transferase (EC 2.4.99.12), no gene assigned.
- Sedoheptulose 7-phosphate <=> D-Glycero-D-manno-heptose 7-phosphate in the cytosol. sedoheptulose 7-phosphate isomerase (reversible) (EC 5.3.1.-), no gene assigned.
- ATP + D-Glycero-D-manno-heptose 7-phosphate => ADP + D-Glycero-D-manno-heptose 1,7-bisphosphate + H+ in the cytosol. D-glycero-D-manno-heptose 7-phosphate kinase (EC 2.7.1.167, 2.7.7.70), no gene assigned.
- D-Glycero-D-manno-heptose 1,7-bisphosphate + H2O => D-Glycero-D-manno-heptose 1-phosphate + phosphate in the cytosol. D-glycero-D-manno-heptose 1,7-bisphosphate phosphatase (EC 3.1.3.82, 3.1.3.83), encoded by BD37_RS23850 or WP_001302045.1.
- ATP + D-Glycero-D-manno-heptose 1-phosphate + H+ => ADP-D-glycero-D-manno-heptose + Diphosphate in the cytosol. D-glycero-D-manno-hepose 1-phosphate adenyltransferase (EC 2.7.1.167, 2.7.7.70), no gene assigned.
- ADP-D-glycero-D-manno-heptose => ADP-L-glycero-D-manno-heptose in the cytosol. ADP-D-glycero-D-manno-heptose epimerase (EC 5.1.3.20), encoded by BD37_RS04020 or (WP_001301833.1 or WP_010917885.1).
- dTDP-4-dehydro-6-deoxy-L-mannose(2-) + H+ + NADPH <=> dTDP-L-rhamnose + NADP+ in the cytosol. dTDP-4-dehydrorhamnose reductase, reversible (EC 1.1.1.133), no gene assigned.
- H2O + UDP-3-O-(3-hydroxytetradecanoyl)-N-acetylglucosamine => Acetate + UDP-3-O-(3-hydroxytetradecanoyl)-D-glucosamine in the cytosol. UDP-3-O-acetylglucosamine deacetylase (EC 3.5.1.108), encoded by BD37_RS0125195 or WP_000595482.1.
- (R)-3-Hydroxytetradecanoyl-[acyl-carrier protein] + UDP-3-O-(3-hydroxytetradecanoyl)-D-glucosamine => acyl carrier protein + H+ + UDP-2,3-bis(3-hydroxytetradecanoyl)glucosamine in the cytosol. UDP-3-O-(3-hydroxymyristoyl)glucosamine acyltransferase (EC 2.3.1.191), encoded by BD37_RS23960.
- 2,3-Bis(3-hydroxytetradecanoyl)-beta-D-glucosaminyl 1-phosphate + UDP-2,3-bis(3-hydroxytetradecanoyl)glucosamine => H+ + Lipid A Disaccharide + UDP in the cytosol. Lipid A disaccaride synthase (EC 2.4.1.182), encoded by BD37_RS23945 or WP_000139661.1.
- ATP + Lipid A Disaccharide => ADP + H+ + 2,3,23-Tetrakis(beta-hydroxymyristoyl)-D-glucosaminyl-1,6-beta-D-glucosamine 1,4-bisphosphate in the cytosol. Tetraacyldisaccharide 4kinase (EC 2.7.1.130), encoded by WP_000570541.1 or BD37_RS19995.
- H2O + UDP-2,3-bis(3-hydroxytetradecanoyl)glucosamine => 2 H+ + 2,3-Bis(3-hydroxytetradecanoyl)-beta-D-glucosaminyl 1-phosphate + UMP in the cytosol. UDP-sugar hydrolase (EC 3.6.1.45), encoded by BD37_RS22075.